pyridoxal 5'-phosphate salvage I in an organism or community that the file does not name
Subsystem of output_orthofinder_from_sf301 (PaulineGHG/aucomana), a genome-scale metabolic model of an organism or community that the file does not name. It holds 4 reactions and 3 genes.

1. pyridoxal/pyridoxine/pyridoxamine kinase (PNKIN-RXN)
   ATP + pyridoxine → H+ + ADP + pyridoxine 5'-phosphate  (cytosol)
   Genes: (EcHS_A1712) or (EcHS_A2553)

2. pyridoxinephosphate oxidase (PNPOXI-RXN)
   dioxygen + pyridoxine 5'-phosphate → hydrogen peroxide + pyridoxal 5'-phosphate  (cytosol)
   Genes: EcHS_A1714

3. pyridoxal/pyridoxine/pyridoxamine kinase (PYRAMKIN-RXN)
   ATP + pyridoxamine → H+ + ADP + pyridoxamine 5'-phosphate  (cytosol)
   Genes: (EcHS_A1712) or (EcHS_A2553)

4. pyridoxal/pyridoxine/pyridoxamine kinase (PYRIDOXKIN-RXN)
   pyridoxal + ATP → pyridoxal 5'-phosphate + H+ + ADP  (cytosol)
   Genes: (EcHS_A1712) or (EcHS_A2553)

Genes: EcHS_A1712, EcHS_A2553, EcHS_A1714